Biosynthesis of secondary metabolites - Chlamydia trachomatis L2/434/Bu
KEGG pathway ctb01110
Organism: Chlamydia trachomatis L2/434/Bu (Prokaryotes > Bacteria > Chlamydiota > Chlamydia)
Projected from a reference pathway through KEGG orthologs, so not all of it need apply to this organism.
Class: Pathway map

## Heme biosynthesis, plants and bacteria, glutamate => heme (module M00121, complete in this genome)
1) L-Glutamate <=> L-Glutamyl-tRNA(Glu). tRNA(Glu) + L-Glutamate + ATP <=> L-Glutamyl-tRNA(Glu) + Diphosphate + AMP (R05578, EC 6.1.1.17). Catalysed by glutamyl-tRNA synthetase: gltX (CTL0705).
2) L-Glutamyl-tRNA(Glu) <=> (S)-4-Amino-5-oxopentanoate. L-Glutamyl-tRNA(Glu) + NADPH + H+ <=> (S)-4-Amino-5-oxopentanoate + tRNA(Glu) + NADP+ (R04109, EC 1.2.1.70). Catalysed by glutamyl-tRNA reductase: hemA (CTL0031).
3) (S)-4-Amino-5-oxopentanoate <=> 5-Aminolevulinate. 5-Aminolevulinate <=> (S)-4-Amino-5-oxopentanoate (R02272, EC 5.4.3.8). Catalysed by glutamate-1-semialdehyde 2,1-aminomutase: hemL (CTL0462).
4) 5-Aminolevulinate <=> Porphobilinogen. 2 5-Aminolevulinate <=> Porphobilinogen + 2 H2O (R00036, EC 4.2.1.24). Catalysed by porphobilinogen synthase: hemB (CTL0001).
5) Porphobilinogen <=> Hydroxymethylbilane. 4 Porphobilinogen + H2O <=> Hydroxymethylbilane + 4 Ammonia (R00084, EC 2.5.1.61). Catalysed by hydroxymethylbilane synthase: hemC (CTL0551).
6) Hydroxymethylbilane <=> Uroporphyrinogen III. Hydroxymethylbilane <=> Uroporphyrinogen III + H2O (R03165, EC 4.2.1.75). Catalysed by uroporphyrinogen-III synthase: CTL0692.
7) Uroporphyrinogen III <=> Coproporphyrinogen III. Uroporphyrinogen III <=> Coproporphyrinogen III + 4 CO2 (R03197, EC 4.1.1.37). Catalysed by uroporphyrinogen decarboxylase: hemE (CTL0116).
8) Coproporphyrinogen III <=> Protoporphyrinogen IX. Coproporphyrinogen III + 2 S-Adenosyl-L-methionine <=> Protoporphyrinogen IX + 2 CO2 + 2 L-Methionine + 2 5'-Deoxyadenosine (R06895, EC 1.3.98.3). Catalysed by oxygen-independent coproporphyrinogen III oxidase: hemN (CTL0115).
9) Protoporphyrinogen IX <=> Protoporphyrin. Protoporphyrinogen IX + 3 Oxygen <=> Protoporphyrin + 3 Hydrogen peroxide (R03222, EC 1.3.3.4). Catalysed by protoporphyrinogen/coproporphyrinogen III oxidase: hemG (CTL0114).
10) Protoporphyrin <=> Heme. Protoporphyrin + Fe2+ <=> Heme + 2 H+ (R00310, EC 4.98.1.1). Catalysed by protoporphyrin/coproporphyrin ferrochelatase: hemZ (CTL0746).

## Shikimate pathway, phosphoenolpyruvate + erythrose-4P => chorismate (module M00022, complete in this genome)
1) Phosphoenolpyruvate + D-Erythrose 4-phosphate <=> 2-Dehydro-3-deoxy-D-arabino-heptonate 7-phosphate. Phosphoenolpyruvate + D-Erythrose 4-phosphate + H2O <=> 2-Dehydro-3-deoxy-D-arabino-heptonate 7-phosphate + Orthophosphate (R01826, EC 2.5.1.54). Catalysed by 3-deoxy-7-phosphoheptulonate synthase: aroG (CTL0637).
2) 2-Dehydro-3-deoxy-D-arabino-heptonate 7-phosphate <=> 3-Dehydroquinate. 2-Dehydro-3-deoxy-D-arabino-heptonate 7-phosphate <=> 3-Dehydroquinate + Orthophosphate (R03083, EC 4.2.3.4). Catalysed by 3-dehydroquinate synthase: aroB (CTL0623).
3) 3-Dehydroquinate <=> 3-Dehydroshikimate. 3-Dehydroquinate <=> 3-Dehydroshikimate + H2O (R03084, EC 4.2.1.10). Catalysed by 3-dehydroquinate dehydratase / shikimate dehydrogenase: aroE (CTL0624).
4) 3-Dehydroshikimate <=> Shikimate. Shikimate + NADP+ <=> 3-Dehydroshikimate + NADPH + H+ (R02413, EC 1.1.1.25). Catalysed by 3-dehydroquinate dehydratase / shikimate dehydrogenase: aroE.
5) Shikimate <=> Shikimate 3-phosphate. ATP + Shikimate <=> ADP + Shikimate 3-phosphate (R02412, EC 2.7.1.71). Catalysed by shikimate kinase: aroL (CTL0621).
6) Shikimate 3-phosphate <=> 5-O-(1-Carboxyvinyl)-3-phosphoshikimate. Phosphoenolpyruvate + Shikimate 3-phosphate <=> Orthophosphate + 5-O-(1-Carboxyvinyl)-3-phosphoshikimate (R03460, EC 2.5.1.19). Catalysed by 3-phosphoshikimate 1-carboxyvinyltransferase: aroA (CTL0620).
7) 5-O-(1-Carboxyvinyl)-3-phosphoshikimate <=> Chorismate. 5-O-(1-Carboxyvinyl)-3-phosphoshikimate <=> Chorismate + Orthophosphate (R01714, EC 4.2.3.5). Catalysed by chorismate synthase: aroC (CTL0622).

## Riboflavin biosynthesis, plants and bacteria, GTP => riboflavin/FMN/FAD (module M00125, partly present)
1) GTP <=> 2,5-Diamino-6-(5-phospho-D-ribosylamino)pyrimidin-4(3H)-one. GTP + 4 H2O <=> Formate + 2,5-Diamino-6-(5-phospho-D-ribosylamino)pyrimidin-4(3H)-one + 2 Orthophosphate (R00425, EC 3.5.4.25). Catalysed by 3,4-dihydroxy 2-butanone 4-phosphate synthase / GTP cyclohydrolase II: ribA (CTL0100).
2) 2,5-Diamino-6-(5-phospho-D-ribosylamino)pyrimidin-4(3H)-one <=> 5-Amino-6-(5'-phosphoribosylamino)uracil. 2,5-Diamino-6-(5-phospho-D-ribosylamino)pyrimidin-4(3H)-one + H2O <=> 5-Amino-6-(5'-phosphoribosylamino)uracil + Ammonia (R03459, EC 3.5.4.26). Catalysed by diaminohydroxyphosphoribosylaminopyrimidine deaminase / 5-amino-6-(5-phosphoribosylamino)uracil reductase: ribD (CTL0099).
3) 5-Amino-6-(5'-phosphoribosylamino)uracil <=> 5-Amino-6-(5'-phospho-D-ribitylamino)uracil. 5-Amino-6-(5'-phospho-D-ribitylamino)uracil + NADP+ <=> 5-Amino-6-(5'-phosphoribosylamino)uracil + NADPH + H+ (R03458, EC 1.1.1.193). Catalysed by diaminohydroxyphosphoribosylaminopyrimidine deaminase / 5-amino-6-(5-phosphoribosylamino)uracil reductase: ribD.
4) 5-Amino-6-(5'-phospho-D-ribitylamino)uracil <=> 5-Amino-6-(1-D-ribitylamino)uracil. Reaction R07280. No gene is listed for this step.
5) New starting compound: D-Ribulose 5-phosphate <=> L-3,4-Dihydroxybutan-2-one 4-phosphate. D-Ribulose 5-phosphate <=> L-3,4-Dihydroxybutan-2-one 4-phosphate + Formate (R07281, EC 4.1.99.12). Catalysed by 3,4-dihydroxy 2-butanone 4-phosphate synthase / GTP cyclohydrolase II: ribA.
6) 5-Amino-6-(1-D-ribitylamino)uracil + L-3,4-Dihydroxybutan-2-one 4-phosphate <=> 6,7-Dimethyl-8-(D-ribityl)lumazine. 5-Amino-6-(1-D-ribitylamino)uracil + L-3,4-Dihydroxybutan-2-one 4-phosphate <=> 6,7-Dimethyl-8-(D-ribityl)lumazine + 2 H2O + Orthophosphate (R04457, EC 2.5.1.78). Catalysed by 6,7-dimethyl-8-ribityllumazine synthase: ribH (CTL0101).
7) 6,7-Dimethyl-8-(D-ribityl)lumazine <=> Riboflavin. 2 6,7-Dimethyl-8-(D-ribityl)lumazine <=> Riboflavin + 5-Amino-6-(1-D-ribitylamino)uracil (R00066, EC 2.5.1.9). Catalysed by riboflavin synthase: ribC (CTL0662).
8) Riboflavin <=> FMN. ATP + Riboflavin <=> ADP + FMN (R00549, EC 2.7.1.26). Catalysed by riboflavin kinase / FMN adenylyltransferase: ribF (CTL0348).
9) FMN <=> FAD. ATP + FMN <=> Diphosphate + FAD (R00161, EC 2.7.7.2). Catalysed by riboflavin kinase / FMN adenylyltransferase: ribF.

## C5 isoprenoid biosynthesis, non-mevalonate pathway (module M00096, partly present)
1) D-Glyceraldehyde 3-phosphate + Pyruvate <=> 1-Deoxy-D-xylulose 5-phosphate. Pyruvate + D-Glyceraldehyde 3-phosphate <=> 1-Deoxy-D-xylulose 5-phosphate + CO2 (R05636, EC 2.2.1.7). Catalysed by 1-deoxy-D-xylulose-5-phosphate synthase: dxs (CTL0585).
2) 1-Deoxy-D-xylulose 5-phosphate <=> 2-C-Methyl-D-erythritol 4-phosphate. 2-C-Methyl-D-erythritol 4-phosphate + NADP+ <=> 1-Deoxy-D-xylulose 5-phosphate + NADPH + H+ (R05688, EC 1.1.1.267). Catalysed by 1-deoxy-D-xylulose-5-phosphate reductoisomerase: dxr (CTL0327).
3) 2-C-Methyl-D-erythritol 4-phosphate <=> 4-(Cytidine 5'-diphospho)-2-C-methyl-D-erythritol. 2-C-Methyl-D-erythritol 4-phosphate + CTP <=> 4-(Cytidine 5'-diphospho)-2-C-methyl-D-erythritol + Diphosphate (R05633, EC 2.7.7.60). Catalysed by 2-C-methyl-D-erythritol 4-phosphate cytidylyltransferase: ispD (CTL0722).
4) 4-(Cytidine 5'-diphospho)-2-C-methyl-D-erythritol <=> 2-Phospho-4-(cytidine 5'-diphospho)-2-C-methyl-D-erythritol. 4-(Cytidine 5'-diphospho)-2-C-methyl-D-erythritol + ATP <=> 2-Phospho-4-(cytidine 5'-diphospho)-2-C-methyl-D-erythritol + ADP (R05634, EC 2.7.1.148). Catalysed by 4-diphosphocytidyl-2-C-methyl-D-erythritol kinase: ispE (CTL0173).
5) 2-Phospho-4-(cytidine 5'-diphospho)-2-C-methyl-D-erythritol <=> 2-C-Methyl-D-erythritol 2,4-cyclodiphosphate. 2-Phospho-4-(cytidine 5'-diphospho)-2-C-methyl-D-erythritol <=> 2-C-Methyl-D-erythritol 2,4-cyclodiphosphate + CMP (R05637, EC 4.6.1.12). Catalysed by 2-C-methyl-D-erythritol 2,4-cyclodiphosphate synthase: ispF (CTL0693).
6) 2-C-Methyl-D-erythritol 2,4-cyclodiphosphate <=> 1-Hydroxy-2-methyl-2-butenyl 4-diphosphate. 2-C-Methyl-D-erythritol 2,4-cyclodiphosphate + 2 Reduced ferredoxin <=> 1-Hydroxy-2-methyl-2-butenyl 4-diphosphate + H2O + 2 Oxidized ferredoxin (R08689, EC 1.17.7.1). Catalysed by (E)-4-hydroxy-3-methylbut-2-enyl-diphosphate synthase: gcpE (CTL0313). Alternatively: 1-Hydroxy-2-methyl-2-butenyl 4-diphosphate + H2O + Oxidized flavodoxin <=> 2-C-Methyl-D-erythritol 2,4-cyclodiphosphate + Reduced flavodoxin (R10859, EC 1.17.7.3). Catalysed by (E)-4-hydroxy-3-methylbut-2-enyl-diphosphate synthase: gcpE.
7) 1-Hydroxy-2-methyl-2-butenyl 4-diphosphate <=> Isopentenyl diphosphate. 1-Hydroxy-2-methyl-2-butenyl 4-diphosphate + 2 Reduced ferredoxin + 2 H+ <=> Isopentenyl diphosphate + 2 Oxidized ferredoxin + H2O (R05884, EC 1.17.7.4). Catalysed by 4-hydroxy-3-methylbut-2-en-1-yl diphosphate reductase: ispH (CTL0234).
8) Isopentenyl diphosphate <=> Dimethylallyl diphosphate. Reaction R01123. No gene is listed for this step.

## Lysine biosynthesis, DAP aminotransferase pathway, aspartate => lysine (module M00527, partly present)
1) L-Aspartate <=> 4-Phospho-L-aspartate. ATP + L-Aspartate <=> ADP + 4-Phospho-L-aspartate (R00480, EC 2.7.2.4). Catalysed by aspartate kinase: lysC (CTL0616).
2) 4-Phospho-L-aspartate <=> L-Aspartate 4-semialdehyde. L-Aspartate 4-semialdehyde + Orthophosphate + NADP+ <=> 4-Phospho-L-aspartate + NADPH + H+ (R02291, EC 1.2.1.11). Catalysed by aspartate-semialdehyde dehydrogenase: asd (CTL0617).
3) L-Aspartate 4-semialdehyde <=> (2S,4S)-4-Hydroxy-2,3,4,5-tetrahydrodipicolinate. L-Aspartate 4-semialdehyde + Pyruvate <=> (2S,4S)-4-Hydroxy-2,3,4,5-tetrahydrodipicolinate + H2O (R10147, EC 4.3.3.7). Catalysed by 4-hydroxy-tetrahydrodipicolinate synthase: dapA (CTL0615).
4) (2S,4S)-4-Hydroxy-2,3,4,5-tetrahydrodipicolinate <=> 2,3,4,5-Tetrahydrodipicolinate. 2,3,4,5-Tetrahydrodipicolinate + NAD+ + H2O <=> (2S,4S)-4-Hydroxy-2,3,4,5-tetrahydrodipicolinate + NADH + H+ (R04198, EC 1.17.1.8). Catalysed by 4-hydroxy-tetrahydrodipicolinate reductase: dapB (CTL0618). Alternatively: 2,3,4,5-Tetrahydrodipicolinate + NADP+ + H2O <=> (2S,4S)-4-Hydroxy-2,3,4,5-tetrahydrodipicolinate + NADPH + H+ (R04199, EC 1.17.1.8). Catalysed by 4-hydroxy-tetrahydrodipicolinate reductase: dapB.
5) 2,3,4,5-Tetrahydrodipicolinate <=> LL-2,6-Diaminoheptanedioate. LL-2,6-Diaminoheptanedioate + 2-Oxoglutarate <=> 2,3,4,5-Tetrahydrodipicolinate + L-Glutamate + H2O (R07613, EC 2.6.1.83). Catalysed by LL-diaminopimelate aminotransferase: dapL (CTL0646).
6) LL-2,6-Diaminoheptanedioate <=> meso-2,6-Diaminoheptanedioate (R02735, EC 5.1.1.7). Catalysed by diaminopimelate epimerase: dapF (CTL0689).
7) meso-2,6-Diaminoheptanedioate <=> L-Lysine. Reaction R00451. No gene is listed for this step.

## Trehalose biosynthesis, D-glucose-1P => trehalose (module M00565, partly present)
1) D-Glucose 1-phosphate <=> ADP-glucose. ATP + D-Glucose 1-phosphate <=> Diphosphate + ADP-glucose (R00948, EC 2.7.7.27). Catalysed by glucose-1-phosphate adenylyltransferase: glgC (CTL0750).
2) ADP-glucose <=> Amylose. ADP-glucose + Amylose <=> ADP + Amylose (R02421, EC 2.4.1.21). Catalysed by starch synthase: glgA (CTL0167).
3) Amylose <=> Starch (R02110, EC 2.4.1.18). Catalysed by 1,4-alpha-glucan branching enzyme: glgB (CTL0245).
4) Starch <=> Maltodextrin. Starch + n H2O <=> (n+1) Maltodextrin (R11261, EC 3.2.1.68). Catalysed by isoamylase: CTL0298.
5) Maltodextrin <=> 1-alpha-D-[(1->4)-alpha-D-Glucosyl](n-1)-alpha-D-glucopyranoside. Reaction R01824. No gene is listed for this step.
6) 1-alpha-D-[(1->4)-alpha-D-Glucosyl](n-1)-alpha-D-glucopyranoside <=> alpha,alpha-Trehalose. Reaction R11256. No gene is listed for this step.

## C10-C20 isoprenoid biosynthesis, bacteria (module M00364, partly present)
1) Dimethylallyl diphosphate + Isopentenyl diphosphate <=> Geranyl diphosphate. Dimethylallyl diphosphate + Isopentenyl diphosphate <=> Diphosphate + Geranyl diphosphate (R01658, EC 2.5.1.1). Catalysed by geranylgeranyl diphosphate synthase, type II: ispA (CTL0892).
2) Geranyl diphosphate + Isopentenyl diphosphate <=> trans,trans-Farnesyl diphosphate. Geranyl diphosphate + Isopentenyl diphosphate <=> Diphosphate + trans,trans-Farnesyl diphosphate (R02003, EC 2.5.1.10). Catalysed by geranylgeranyl diphosphate synthase, type II: ispA.
3) trans,trans-Farnesyl diphosphate + Isopentenyl diphosphate <=> Geranylgeranyl diphosphate. trans,trans-Farnesyl diphosphate + Isopentenyl diphosphate <=> Diphosphate + Geranylgeranyl diphosphate (R02061, EC 2.5.1.29). Catalysed by geranylgeranyl diphosphate synthase, type II: ispA.

## Further reactions
- trans-Anhydromevalonate 5-phosphate <=> Isopentenyl phosphate. trans-Anhydromevalonate 5-phosphate <=> Isopentenyl phosphate + CO2 (R12895, EC 4.1.1.126). Catalysed by flavin prenyltransferase: CTL0472.
- Glycine <=> L-Serine. 5,10-Methylenetetrahydrofolate + Glycine + H2O <=> Tetrahydrofolate + L-Serine (R00945, EC 2.1.2.1). Catalysed by glycine hydroxymethyltransferase: glyA (CTL0691).
- Glycine <=> Ammonia. Glycine + Tetrahydrofolate + NAD+ <=> 5,10-Methylenetetrahydrofolate + Ammonia + CO2 + NADH + H+ (R01221, EC 1.4.1.27). Catalysed by dihydrolipoyl dehydrogenase: lpdA (CTL0820); glycine cleavage system H protein: gcsH (CTL0534).
- Demethylmenaquinol <=> Menaquinol. Demethylmenaquinol + S-Adenosyl-L-methionine <=> Menaquinol + S-Adenosyl-L-homocysteine (R09736, EC 2.1.1.163). Catalysed by demethylmenaquinone methyltransferase / 2-methoxy-6-polyprenyl-1,4-benzoquinol methylase: ubiE (CTL0687).
- 4-Hydroxybenzoate + all-trans-Polyprenyl diphosphate <=> 4-Hydroxy-3-polyprenylbenzoate. all-trans-Polyprenyl diphosphate + 4-Hydroxybenzoate <=> 4-Hydroxy-3-polyprenylbenzoate + Diphosphate (R05000, EC 2.5.1.39). Catalysed by 4-hydroxybenzoate polyprenyltransferase: ubiA (CTL0471).
- 4-Hydroxy-3-polyprenylbenzoate <=> 2-Polyprenylphenol. 2-Polyprenylphenol + CO2 <=> 4-Hydroxy-3-polyprenylbenzoate (R04985, EC 4.1.1.98). Catalysed by flavin prenyltransferase: CTL0472.
- 2-Methoxy-6-all-trans-polyprenyl-1,4-benzoquinol <=> 5-Methoxy-2-methyl-3-(all-trans-polyprenyl)benzene-1,4-diol. S-Adenosyl-L-methionine + 2-Methoxy-6-all-trans-polyprenyl-1,4-benzoquinol <=> S-Adenosyl-L-homocysteine + 5-Methoxy-2-methyl-3-(all-trans-polyprenyl)benzene-1,4-diol (R09737, EC 2.1.1.201). Catalysed by demethylmenaquinone methyltransferase / 2-methoxy-6-polyprenyl-1,4-benzoquinol methylase: ubiE.
- D-Mannose 6-phosphate <=> D-Mannose 1-phosphate (R01818, EC 5.4.2.8). Catalysed by phosphomannomutase: mrsA (CTL0547).
- Anthraniloyl-CoA <=> 2-Methylquinolin-4-ol. Anthraniloyl-CoA + 2 Malonyl-CoA <=> 2-Methylquinolin-4-ol + 3 CO2 + 3 CoA (R12049, EC 2.3.1.-). Catalysed by acyl carrier protein: acpP (CTL0488).
- Indoleglycerol phosphate <=> Indole. Indoleglycerol phosphate <=> Indole + D-Glyceraldehyde 3-phosphate (R02340, EC 4.2.1.20). Catalysed by tryptophan synthase alpha chain: trpA (CTL0424); tryptophan synthase beta chain: trpB (CTL0423).
- (S)-Malate <=> Oxaloacetate. (S)-Malate + NAD+ <=> Oxaloacetate + NADH + H+ (R00342, EC 1.1.1.37). Catalysed by malate dehydrogenase: mdhC (CTL0630).
- Indoleglycerol phosphate <=> L-Tryptophan. L-Serine + Indoleglycerol phosphate <=> L-Tryptophan + D-Glyceraldehyde 3-phosphate + H2O (R02722, EC 4.2.1.20). Catalysed by tryptophan synthase alpha chain: trpA; tryptophan synthase beta chain: trpB.
- Phenylpyruvate <=> L-Phenylalanine. L-Phenylalanine + 2-Oxoglutarate <=> Phenylpyruvate + L-Glutamate (R00694, EC 2.6.1.1). Catalysed by aspartate aminotransferase: aspC (CTL0005).
- trans,trans-Farnesyl diphosphate <=> di-trans,poly-cis-Undecaprenyl diphosphate. trans,trans-Farnesyl diphosphate + 8 Isopentenyl diphosphate <=> di-trans,poly-cis-Undecaprenyl diphosphate + 8 Diphosphate (R06447, EC 2.5.1.31). Catalysed by undecaprenyl diphosphate synthase: uppS (CTL0710).
- Acyl-carrier protein + Malonyl-CoA <=> Malonyl-[acyl-carrier protein]. Malonyl-CoA + Acyl-carrier protein <=> CoA + Malonyl-[acyl-carrier protein] (R01626, EC 2.3.1.39). Catalysed by [acyl-carrier-protein] S-malonyltransferase: fabD (CTL0490).
- Acetyl-CoA <=> Malonyl-CoA. ATP + Acetyl-CoA + HCO3- <=> ADP + Orthophosphate + Malonyl-CoA (R00742, EC 6.4.1.2). Catalysed by acetyl-CoA carboxylase, biotin carboxylase subunit: accC (CTL0379); acetyl-CoA carboxylase carboxyl transferase subunit alpha: accA (CTL0517); acetyl-CoA carboxylase carboxyl transferase subunit beta: accD (CTL0545); acetyl-CoA carboxylase biotin carboxyl carrier protein: accB (CTL0378).
- Malonyl-CoA <=> Dodecanoyl-[acyl-carrier protein]. Malonyl-CoA + Acetyl-CoA <=> Dodecanoyl-[acyl-carrier protein] (R11671). Catalysed by 3-oxoacyl-[acyl-carrier protein] reductase: fabG (CTL0489); enoyl-[acyl-carrier protein] reductase I: fabI (CTL0359); [acyl-carrier-protein] S-malonyltransferase: fabD.
- L-Aspartate <=> Oxaloacetate. L-Aspartate + 2-Oxoglutarate <=> Oxaloacetate + L-Glutamate (R00355, EC 2.6.1.1). Catalysed by aspartate aminotransferase: aspC.
- Pyruvate <=> Phosphoenolpyruvate. ATP + Pyruvate <=> ADP + Phosphoenolpyruvate (R00200, EC 2.7.1.40). Catalysed by pyruvate kinase: pykF (CTL0586).
- Pyruvate <=> Acetyl-CoA. Pyruvate + CoA + NAD+ <=> Acetyl-CoA + CO2 + NADH + H+ (R00209, EC 1.2.1.104). Catalysed by pyruvate dehydrogenase E1 component subunit alpha: pdhA (CTL0497); pyruvate dehydrogenase E1 component subunit beta: pdhB (CTL0498); dihydrolipoyl dehydrogenase: lpdA; pyruvate dehydrogenase E2 component (dihydrolipoyllysine-residue acetyltransferase): pdhC (CTL0499).
- Oxaloacetate <=> Phosphoenolpyruvate. GTP + Oxaloacetate <=> GDP + Phosphoenolpyruvate + CO2 (R00431, EC 4.1.1.32). Catalysed by phosphoenolpyruvate carboxykinase (GTP): pckA (CTL0079).
- Oxaloacetate <=> Phosphoenolpyruvate. ITP + Oxaloacetate <=> IDP + Phosphoenolpyruvate + CO2 (R00726, EC 4.1.1.32). Catalysed by phosphoenolpyruvate carboxykinase (GTP): pckA.
- 4-Coumarate <=> 4-Hydroxystyrene. 4-Coumarate <=> 4-Hydroxystyrene + CO2 (R02952, EC 4.1.1.102). Catalysed by flavin prenyltransferase: CTL0472.
- L-Tyrosine <=> 3-(4-Hydroxyphenyl)pyruvate. L-Tyrosine + 2-Oxoglutarate <=> 3-(4-Hydroxyphenyl)pyruvate + L-Glutamate (R00734, EC 2.6.1.1). Catalysed by aspartate aminotransferase: aspC.
- Dimethylallyl diphosphate <=> tRNA containing 6-isopentenyladenosine. Dimethylallyl diphosphate + tRNA adenine <=> Diphosphate + tRNA containing 6-isopentenyladenosine (R01122, EC 2.5.1.75). Catalysed by tRNA dimethylallyltransferase: miaA (CTL0135).
- Dimethylallyl diphosphate <=> 1-Hydroxy-2-methyl-2-butenyl 4-diphosphate. Dimethylallyl diphosphate + 2 Oxidized ferredoxin + H2O <=> 1-Hydroxy-2-methyl-2-butenyl 4-diphosphate + 2 Reduced ferredoxin + 2 H+ (R08210, EC 1.17.7.4). Catalysed by 4-hydroxy-3-methylbut-2-en-1-yl diphosphate reductase: ispH.
- 3-[(1-Carboxyvinyl)oxy]benzoate <=> 6-Amino-6-deoxyfutalosine. S-Adenosyl-L-methionine + 3-[(1-Carboxyvinyl)oxy]benzoate + H2O <=> 6-Amino-6-deoxyfutalosine + L-Methionine + HCO3- (R10667, EC 2.5.1.120). Catalysed by aminodeoxyfutalosine synthase: CTL0685.
- Dehypoxanthine futalosine <=> Cyclic dehypoxanthine futalosine. Dehypoxanthine futalosine + S-Adenosyl-L-methionine <=> Cyclic dehypoxanthine futalosine + 5'-Deoxyadenosine + L-Methionine (R08588, EC 1.21.98.1). Catalysed by cyclic dehypoxanthinyl futalosine synthase: CTL0136.
- L-Valine <=> 3-Methyl-2-oxobutanoic acid. L-Valine + H2O + NAD+ <=> 3-Methyl-2-oxobutanoic acid + Ammonia + NADH + H+ (R01434, EC 1.4.1.9). Catalysed by leucine dehydrogenase: ldh (CTL0142).
- L-Isoleucine <=> (S)-3-Methyl-2-oxopentanoic acid. L-Isoleucine + NAD+ + H2O <=> (S)-3-Methyl-2-oxopentanoic acid + Ammonia + NADH + H+ (R02196, EC 1.4.1.9). Catalysed by leucine dehydrogenase: ldh.
- 2-Oxoglutarate <=> Succinyl-CoA. 2-Oxoglutarate + CoA + NAD+ <=> Succinyl-CoA + CO2 + NADH + H+ (R08549, EC 1.2.1.105). Catalysed by 2-oxoglutarate dehydrogenase E1 component: sucA (CTL0310); dihydrolipoyl dehydrogenase: lpdA; 2-oxoglutarate dehydrogenase E2 component (dihydrolipoamide succinyltransferase): sucB (CTL0311), sucB (CTL0657).
- Uroporphyrinogen I <=> Coproporphyrinogen I. Uroporphyrinogen I <=> Coproporphyrinogen I + 4 CO2 (R04972, EC 4.1.1.37). Catalysed by uroporphyrinogen decarboxylase: hemE.
- Coproporphyrinogen III <=> Coproporphyrin III. Coproporphyrinogen III + 3 Oxygen <=> Coproporphyrin III + 3 Hydrogen peroxide (R04178, EC 1.3.3.15). Catalysed by protoporphyrinogen/coproporphyrinogen III oxidase: hemG.
- 3-Phospho-D-glycerate <=> 3-Phospho-D-glyceroyl phosphate. ATP + 3-Phospho-D-glycerate <=> ADP + 3-Phospho-D-glyceroyl phosphate (R01512, EC 2.7.2.3). Catalysed by phosphoglycerate kinase: pgk (CTL0062).
- 2-Phospho-D-glycerate <=> Phosphoenolpyruvate. 2-Phospho-D-glycerate <=> Phosphoenolpyruvate + H2O (R00658, EC 4.2.1.11). Catalysed by enolase 1/2/3: eno (CTL0850).
- 2-Phospho-D-glycerate <=> 3-Phospho-D-glycerate (R01518, EC 5.4.2.11). Catalysed by 2,3-bisphosphoglycerate-dependent phosphoglycerate mutase: pgmA (CTL0091).
- CDP-diacylglycerol <=> Phosphatidylserine. CDP-diacylglycerol + L-Serine <=> CMP + Phosphatidylserine (R01800, EC 2.7.8.8). Catalysed by CDP-diacylglycerol---serine O-phosphatidyltransferase: pssA (CTL0198).
- Phosphatidylserine <=> Phosphatidylethanolamine. Phosphatidylserine <=> Phosphatidylethanolamine + CO2 (R02055, EC 4.1.1.65). Catalysed by phosphatidylserine decarboxylase: psdD (CTL0068).
- Phosphatidate <=> CDP-diacylglycerol. CTP + Phosphatidate <=> Diphosphate + CDP-diacylglycerol (R01799, EC 2.7.7.41). Catalysed by phosphatidate cytidylyltransferase: cdsA (CTL0711).
- Phosphatidate <=> 1-Acyl-sn-glycerol 3-phosphate. Phosphatidate + CoA <=> 1-Acyl-sn-glycerol 3-phosphate + Acyl-CoA (R02241, EC 2.3.1.51). Catalysed by 1-acyl-sn-glycerol-3-phosphate acyltransferase: CTL0144, plsC (CTL0713).
- ADP <=> ATP. ATP + NDP <=> ADP + Nucleoside triphosphate (R00331, EC 2.7.4.6). Catalysed by nucleoside-diphosphate kinase: ndk (CTL0762).
- sn-Glycerol 3-phosphate <=> Glycerone phosphate. sn-Glycerol 3-phosphate + NAD+ <=> Glycerone phosphate + NADH + H+ (R00842, EC 1.1.1.94). Catalysed by glycerol-3-phosphate dehydrogenase (NAD(P)+): gpdA (CTL0083).
- sn-Glycerol 3-phosphate <=> Glycerone phosphate. sn-Glycerol 3-phosphate + NADP+ <=> Glycerone phosphate + NADPH + H+ (R00844, EC 1.1.1.94). Catalysed by glycerol-3-phosphate dehydrogenase (NAD(P)+): gpdA.
- D-Ribulose 5-phosphate <=> D-Xylulose 5-phosphate (R01529, EC 5.1.3.1). Catalysed by ribulose-phosphate 3-epimerase: araD (CTL0376).
- 2-Polyprenyl-6-methoxy-1,4-benzoquinone <=> 2-Polyprenyl-3-methyl-6-methoxy-1,4-benzoquinone. 2-Polyprenyl-6-methoxy-1,4-benzoquinone + S-Adenosyl-L-methionine <=> 2-Polyprenyl-3-methyl-6-methoxy-1,4-benzoquinone + S-Adenosyl-L-homocysteine (R08774). Catalysed by demethylmenaquinone methyltransferase / 2-methoxy-6-polyprenyl-1,4-benzoquinol methylase: ubiE.
- D-Fructose 6-phosphate <=> D-Fructose 1,6-bisphosphate. ATP + D-Fructose 6-phosphate <=> ADP + D-Fructose 1,6-bisphosphate (R00756, EC 2.7.1.11). Catalysed by 6-phosphofructokinase 1: pfkA (CTL0457).
- D-Fructose 1,6-bisphosphate <=> Glycerone phosphate + D-Glyceraldehyde 3-phosphate (R01068, EC 4.1.2.13). Catalysed by fructose-bisphosphate aldolase, class I: dhnA (CTL0467).
- D-Glyceraldehyde 3-phosphate <=> Glycerone phosphate (R01015, EC 5.3.1.1). Catalysed by triosephosphate isomerase (TIM): tpiS (CTL0582).
- D-Glyceraldehyde 3-phosphate <=> 3-Phospho-D-glyceroyl phosphate. D-Glyceraldehyde 3-phosphate + Orthophosphate + NAD+ <=> 3-Phospho-D-glyceroyl phosphate + NADH + H+ (R01061, EC 1.2.1.12). Catalysed by glyceraldehyde 3-phosphate dehydrogenase (phosphorylating): gapA (CTL0767).
- D-Glyceraldehyde 3-phosphate + D-Fructose 6-phosphate <=> D-Erythrose 4-phosphate + D-Xylulose 5-phosphate. D-Fructose 6-phosphate + D-Glyceraldehyde 3-phosphate <=> D-Erythrose 4-phosphate + D-Xylulose 5-phosphate (R01067, EC 2.2.1.1). Catalysed by transketolase: tktB (CTL0119).
- D-Glyceraldehyde 3-phosphate + Sedoheptulose 7-phosphate <=> D-Xylulose 5-phosphate + D-Ribose 5-phosphate. Sedoheptulose 7-phosphate + D-Glyceraldehyde 3-phosphate <=> D-Ribose 5-phosphate + D-Xylulose 5-phosphate (R01641, EC 2.2.1.1). Catalysed by transketolase: tktB.
- D-Ribose 5-phosphate <=> D-Ribulose 5-phosphate (R01056, EC 5.3.1.6). Catalysed by ribose 5-phosphate isomerase A: rpiA (CTL0465).
- D-Glyceraldehyde 3-phosphate + Sedoheptulose 7-phosphate <=> D-Erythrose 4-phosphate + D-Fructose 6-phosphate. Sedoheptulose 7-phosphate + D-Glyceraldehyde 3-phosphate <=> D-Erythrose 4-phosphate + D-Fructose 6-phosphate (R08575, EC 2.2.1.2). Catalysed by transaldolase: tal (CTL0565).
- D-Fructose 6-phosphate <=> D-Fructose 1,6-bisphosphate. Diphosphate + D-Fructose 6-phosphate <=> Orthophosphate + D-Fructose 1,6-bisphosphate (R00764, EC 2.7.1.90). Catalysed by diphosphate-dependent phosphofructokinase: pfkA_2 (CTL0459).
- 2-Oxoadipate <=> Glutaryl-CoA. 2-Oxoadipate + CoA + NAD+ <=> Glutaryl-CoA + CO2 + NADH + H+ (R01933, EC 1.2.1.-). Catalysed by dihydrolipoyl dehydrogenase: lpdA; 2-oxoglutarate dehydrogenase E2 component (dihydrolipoamide succinyltransferase): sucB.
- Indole <=> L-Tryptophan. L-Serine + Indole <=> L-Tryptophan + H2O (R00674, EC 4.2.1.20). Catalysed by tryptophan synthase alpha chain: trpA; tryptophan synthase beta chain: trpB.
- alpha-D-Glucose 6-phosphate <=> beta-D-Glucose 6-phosphate (R02739, EC 5.3.1.9). Catalysed by glucose-6-phosphate isomerase: pgi (CTL0633).
- beta-D-Glucose 6-phosphate <=> D-Glucono-1,5-lactone 6-phosphate. beta-D-Glucose 6-phosphate + NADP+ <=> D-Glucono-1,5-lactone 6-phosphate + NADPH + H+ (R02736, EC 1.1.1.363, 1.1.1.49). Catalysed by glucose-6-phosphate 1-dehydrogenase: zwf (CTL0437).
- D-Glucono-1,5-lactone 6-phosphate <=> 6-Phospho-D-gluconate. D-Glucono-1,5-lactone 6-phosphate + H2O <=> 6-Phospho-D-gluconate (R02035, EC 3.1.1.31). Catalysed by 6-phosphogluconolactonase: devB (CTL0438).
- 6-Phospho-D-gluconate <=> D-Ribulose 5-phosphate. 6-Phospho-D-gluconate + NADP+ <=> D-Ribulose 5-phosphate + CO2 + NADPH + H+ (R01528, EC 1.1.1.44). Catalysed by 6-phosphogluconate dehydrogenase: gnd (CTL0319).
- 6-Phospho-D-gluconate <=> D-Ribulose 5-phosphate. 6-Phospho-D-gluconate + NAD+ <=> D-Ribulose 5-phosphate + CO2 + NADH + H+ (R10221, EC 1.1.1.343). Catalysed by 6-phosphogluconate dehydrogenase: gnd.
- beta-D-Glucose 6-phosphate <=> D-Glucono-1,5-lactone 6-phosphate. beta-D-Glucose 6-phosphate + NAD+ <=> D-Glucono-1,5-lactone 6-phosphate + NADH + H+ (R10907, EC 1.1.1.363). Catalysed by glucose-6-phosphate 1-dehydrogenase: zwf.
- alpha-D-Glucose 6-phosphate <=> beta-D-Fructose 6-phosphate (R02740, EC 5.3.1.9). Catalysed by glucose-6-phosphate isomerase: pgi.
- alpha-D-Glucose 6-phosphate <=> D-Fructose 6-phosphate (R13199, EC 5.3.1.9). Catalysed by glucose-6-phosphate isomerase: pgi.
- D-Glucose 6-phosphate <=> D-Fructose 6-phosphate (R00771, EC 5.3.1.9). Catalysed by glucose-6-phosphate isomerase: pgi.
- Starch <=> D-Glucose 1-phosphate. Starch + Orthophosphate <=> Amylose + D-Glucose 1-phosphate (R02111, EC 2.4.1.1). Catalysed by glycogen phosphorylase: glgP (CTL0500); 4-alpha-glucanotransferase: malQ (CTL0342).
- Succinate <=> Succinyl-CoA. ATP + Succinate + CoA <=> ADP + Orthophosphate + Succinyl-CoA (R00405, EC 6.2.1.5). Catalysed by succinyl-CoA synthetase alpha subunit: sucD (CTL0194); succinyl-CoA synthetase beta subunit: sucC (CTL0193).
- Succinate <=> Fumarate. Quinone + Succinate <=> Hydroquinone + Fumarate (R02164, EC 1.3.5.1). Catalysed by succinate dehydrogenase flavoprotein subunit: sdhA (CTL0855); succinate dehydrogenase iron-sulfur subunit: sdhB (CTL0854).
- Fe-coproporphyrin III <=> Coproporphyrin III. Fe-coproporphyrin III + 2 H+ <=> Coproporphyrin III + Fe2+ (R11329, EC 4.99.1.9). Catalysed by protoporphyrin/coproporphyrin ferrochelatase: hemZ.
- Aminofructose 6-phosphate <=> Iminoerythrose 4-phosphate. Aminofructose 6-phosphate + D-Ribose 5-phosphate <=> Iminoerythrose 4-phosphate + Sedoheptulose 7-phosphate (R06590, EC 2.2.1.1). Catalysed by transketolase: tktB.
- AMP <=> ADP. ATP + AMP <=> 2 ADP (R00127, EC 2.7.4.3). Catalysed by adenylate kinase: adk (CTL0383).
- Xanthosine 5'-phosphate <=> Xanthosine. Xanthosine 5'-phosphate + H2O <=> Xanthosine + Orthophosphate (R02719, EC 3.1.3.5). Catalysed by 5'/3'-nucleotidase: surE (CTL0470).
- L-Leucine <=> 4-Methyl-2-oxopentanoate. L-Leucine + H2O + NAD+ <=> 4-Methyl-2-oxopentanoate + Ammonia + NADH + H+ (R01088, EC 1.4.1.9). Catalysed by leucine dehydrogenase: ldh.
- Apo-[acyl-carrier protein] <=> Acyl-carrier protein. CoA + Apo-[acyl-carrier protein] <=> Adenosine 3',5'-bisphosphate + Acyl-carrier protein (R01625, EC 2.7.8.7). Catalysed by holo-[acyl-carrier protein] synthase: acpS (CTL0355).
- 2-Octaprenyl-6-methoxy-1,4-benzoquinone <=> 2-Octaprenyl-3-methyl-6-methoxy-1,4-benzoquinone. 2-Octaprenyl-6-methoxy-1,4-benzoquinone + S-Adenosyl-L-methionine <=> 2-Octaprenyl-3-methyl-6-methoxy-1,4-benzoquinone + S-Adenosyl-L-homocysteine (R04990). Catalysed by demethylmenaquinone methyltransferase / 2-methoxy-6-polyprenyl-1,4-benzoquinol methylase: ubiE.
- (S)-3-Methyl-2-oxopentanoic acid + Enzyme N6-(lipoyl)lysine <=> [Dihydrolipoyllysine-residue (2-methylpropanoyl)transferase] S-(2-methylbutanoyl)dihydrolipoyllysine + CO2 (R04225, EC 1.2.4.4). Catalysed by 2-oxoisovalerate dehydrogenase E1 component: CTL0594.
- Enzyme N6-(dihydrolipoyl)lysine + NAD+ <=> Enzyme N6-(lipoyl)lysine + NADH + H+ (R07618, EC 1.8.1.4). Catalysed by dihydrolipoyl dehydrogenase: lpdA.

## Other genes on the map
- plsX (CTL0182): Fatty acid/phospholipid synthase [K03621; EC 2.3.1.274]

## Modules complete in this genome
- Shikimate pathway, phosphoenolpyruvate + erythrose-4P => chorismate (M00022)
- Heme biosynthesis, plants and bacteria, glutamate => heme (M00121)
